Path2Models BMID000000140499: Reactions with no subsystem (part 18 of 76)
Organism: Bacillus cereus (strain AH820)
771 reactions and 20000 genes.

reaction | equation | compartment | EC | gene rule | PMID
(continued) or MetaCyc_GHSL_1385_MONOMER_3645 or MetaCyc_GHSL_1385_MONOMER_3646 or MetaCyc_GHSL_1385_MONOMER_3647 or MetaCyc_GHSL_1385_MONOMER_3648 or MetaCyc_GHSL_1385_MONOMER_3649 or MetaCyc_GHSL_1385_MONOMER_3650 or MetaCyc_GHSL_1385_MONOMER_3651 or MetaCyc_GHSL_1385_MONOMER_3652 or MetaCyc_GHSL_1385_MONOMER_3653 or MetaCyc_GHSL_1385_MONOMER_3654 or MetaCyc_GHSL_1385_MONOMER_3655 or MetaCyc_GHSL_1385_MONOMER_3656 or MetaCyc_GHSL_1385_MONOMER_3657 or MetaCyc_GHSL_1385_MONOMER_3658 or MetaCyc_GHSL_1385_MONOMER_3659 or MetaCyc_GHSL_1385_MONOMER_3660 or MetaCyc_GHSL_1385_MONOMER_3661 or MetaCyc_GHSL_1385_MONOMER_3662 or MetaCyc_GHSL_1385_MONOMER_3663 or MetaCyc_GHSL_1385_MONOMER_3664 or MetaCyc_GHSL_1385_MONOMER_3665 or MetaCyc_GHSL_1385_MONOMER_3666 or MetaCyc_GHSL_1385_MONOMER_3667 or MetaCyc_GHSL_1385_MONOMER_3668 or MetaCyc_GHSL_1385_MONOMER_3669 or MetaCyc_GHSL_1385_MONOMER_3670 or MetaCyc_GHSL_1385_MONOMER_3671 or MetaCyc_GHSL_1385_MONOMER_3672 or MetaCyc_GHSL_1385_MONOMER_3673 or MetaCyc_GHSL_1385_MONOMER_3674 or MetaCyc_GHSL_1385_MONOMER_3675 or MetaCyc_GHSL_1385_MONOMER_3676 or MetaCyc_GHSL_1385_MONOMER_3677 or MetaCyc_GHSL_1385_MONOMER_3678 or MetaCyc_GHSL_1385_MONOMER_3679 or MetaCyc_GHSL_1385_MONOMER_3680 or MetaCyc_GHSL_1385_MONOMER_3681 or MetaCyc_GHSL_1385_MONOMER_3682 or MetaCyc_GHSL_1385_MONOMER_3683 or MetaCyc_GHSL_1385_MONOMER_3684 or MetaCyc_GHSL_1385_MONOMER_3685 or MetaCyc_GHSL_1385_MONOMER_3686 or MetaCyc_GHSL_1385_MONOMER_3687 or MetaCyc_GHSL_1385_MONOMER_3688 or MetaCyc_GHSL_1385_MONOMER_3689 or MetaCyc_GHSL_1385_MONOMER_3690 or MetaCyc_GHSL_1385_MONOMER_3691 or MetaCyc_GHSL_1385_MONOMER_3692 or MetaCyc_GHSL_1385_MONOMER_3693 or MetaCyc_GHSL_1385_MONOMER_3694 or MetaCyc_GHSL_1385_MONOMER_3695 or MetaCyc_GHSL_1385_MONOMER_3696 or MetaCyc_GHSL_1385_MONOMER_3697 or MetaCyc_GHSL_1385_MONOMER_3698 or MetaCyc_GHSL_1385_MONOMER_3699 or MetaCyc_GHSL_1385_MONOMER_3700 or MetaCyc_GHSL_1385_MONOMER_3701 or MetaCyc_GHSL_1385_MONOMER_3702 or MetaCyc_GHSL_1385_MONOMER_3703 or MetaCyc_GHSL_1385_MONOMER_3704 or MetaCyc_GHSL_1385_MONOMER_3705 or MetaCyc_GHSL_1385_MONOMER_3706 or MetaCyc_GHSL_1385_MONOMER_3707 or MetaCyc_GHSL_1385_MONOMER_3708 or MetaCyc_GHSL_1385_MONOMER_3709 or MetaCyc_GHSL_1385_MONOMER_3710 or MetaCyc_GHSL_1385_MONOMER_3711 or MetaCyc_GHSL_1385_MONOMER_3712 or MetaCyc_GHSL_1385_MONOMER_3713 or MetaCyc_GHSL_1385_MONOMER_3714 or MetaCyc_GHSL_1385_MONOMER_3715 or MetaCyc_GHSL_1385_MONOMER_3716 or MetaCyc_GHSL_1385_MONOMER_3717 or MetaCyc_GHSL_1385_MONOMER_3718 or MetaCyc_GHSL_1385_MONOMER_3719 or MetaCyc_GHSL_1385_MONOMER_3720 or MetaCyc_GHSL_1385_MONOMER_3721 or MetaCyc_GHSL_1385_MONOMER_3722 or MetaCyc_GHSL_1385_MONOMER_3723 or MetaCyc_GHSL_1385_MONOMER_3724 or MetaCyc_GHSL_1385_MONOMER_3725 or MetaCyc_GHSL_1385_MONOMER_3726 or MetaCyc_GHSL_1385_MONOMER_3727 or MetaCyc_GHSL_1385_MONOMER_3728 or MetaCyc_GHSL_1385_MONOMER_3729 or MetaCyc_GHSL_1385_MONOMER_3730 or MetaCyc_GHSL_1385_MONOMER_3731 or MetaCyc_GHSL_1385_MONOMER_3732 or MetaCyc_GHSL_1385_MONOMER_3733 or MetaCyc_GHSL_1385_MONOMER_3734 or MetaCyc_GHSL_1385_MONOMER_3735 or MetaCyc_GHSL_1385_MONOMER_3736 or MetaCyc_GHSL_1385_MONOMER_3737 or MetaCyc_GHSL_1385_MONOMER_3738 or MetaCyc_GHSL_1385_MONOMER_3739 or MetaCyc_GHSL_1385_MONOMER_3740 or MetaCyc_GHSL_1385_MONOMER_3741 or MetaCyc_GHSL_1385_MONOMER_3742 or MetaCyc_GHSL_1385_MONOMER_3743 or MetaCyc_GHSL_1385_MONOMER_3744 or MetaCyc_GHSL_1385_MONOMER_3745 or MetaCyc_GHSL_1385_MONOMER_3746 or MetaCyc_GHSL_1385_MONOMER_3747 or MetaCyc_GHSL_1385_MONOMER_3748 or MetaCyc_GHSL_1385_MONOMER_3749 or MetaCyc_GHSL_1385_MONOMER_3750 or MetaCyc_GHSL_1385_MONOMER_3751 or MetaCyc_GHSL_1385_MONOMER_3752 or MetaCyc_GHSL_1385_MONOMER_3753 or MetaCyc_GHSL_1385_MONOMER_3754 or MetaCyc_GHSL_1385_MONOMER_3755 or MetaCyc_GHSL_1385_MONOMER_3756 or MetaCyc_GHSL_1385_MONOMER_3757 or MetaCyc_GHSL_1385_MONOMER_3758 or MetaCyc_GHSL_1385_MONOMER_3759 or MetaCyc_GHSL_1385_MONOMER_3760 or MetaCyc_GHSL_1385_MONOMER_3761 or MetaCyc_GHSL_1385_MONOMER_3762 or MetaCyc_GHSL_1385_MONOMER_3763 or MetaCyc_GHSL_1385_MONOMER_3764 or MetaCyc_GHSL_1385_MONOMER_3765 or MetaCyc_GHSL_1385_MONOMER_3766 or MetaCyc_GHSL_1385_MONOMER_3767 or MetaCyc_GHSL_1385_MONOMER_3768 or MetaCyc_GHSL_1385_MONOMER_3769 or MetaCyc_GHSL_1385_MONOMER_3770 or MetaCyc_GHSL_1385_MONOMER_3771 or MetaCyc_GHSL_1385_MONOMER_3772 or MetaCyc_GHSL_1385_MONOMER_3773 or MetaCyc_GHSL_1385_MONOMER_3774 or MetaCyc_GHSL_1385_MONOMER_3775 or MetaCyc_GHSL_1385_MONOMER_3776 or MetaCyc_GHSL_1385_MONOMER_3777 or MetaCyc_GHSL_1385_MONOMER_3778 or MetaCyc_GHSL_1385_MONOMER_3779 or MetaCyc_GHSL_1385_MONOMER_3780 or MetaCyc_GHSL_1385_MONOMER_3781 or MetaCyc_GHSL_1385_MONOMER_3782 or MetaCyc_GHSL_1385_MONOMER_3783 or MetaCyc_GHSL_1385_MONOMER_3784 or MetaCyc_GHSL_1385_MONOMER_3785 or MetaCyc_GHSL_1385_MONOMER_3786 or MetaCyc_GHSL_1385_MONOMER_3787 or MetaCyc_GHSL_1385_MONOMER_3788 or MetaCyc_GHSL_1385_MONOMER_3789 or MetaCyc_GHSL_1385_MONOMER_3790 or MetaCyc_GHSL_1385_MONOMER_3791 or MetaCyc_GHSL_1385_MONOMER_3792 or MetaCyc_GHSL_1385_MONOMER_3793 or MetaCyc_GHSL_1385_MONOMER_3794 or MetaCyc_GHSL_1385_MONOMER_3795 or MetaCyc_GHSL_1385_MONOMER_3796 or MetaCyc_GHSL_1385_MONOMER_3797 or MetaCyc_GHSL_1385_MONOMER_3798 or MetaCyc_GHSL_1385_MONOMER_3799 or MetaCyc_GHSL_1385_MONOMER_3800 or MetaCyc_GHSL_1385_MONOMER_3801 or MetaCyc_GHSL_1385_MONOMER_3802 or MetaCyc_GHSL_1385_MONOMER_3803 or MetaCyc_GHSL_1385_MONOMER_3804 or MetaCyc_GHSL_1385_MONOMER_3805 or MetaCyc_GHSL_1385_MONOMER_3806 or MetaCyc_GHSL_1385_MONOMER_3807 or MetaCyc_GHSL_1385_MONOMER_3808 or MetaCyc_GHSL_1385_MONOMER_3809 or MetaCyc_GHSL_1385_MONOMER_3810 or MetaCyc_GHSL_1385_MONOMER_3811 or MetaCyc_GHSL_1385_MONOMER_3812 or MetaCyc_GHSL_1385_MONOMER_3813 or MetaCyc_GHSL_1385_MONOMER_3814 or MetaCyc_GHSL_1385_MONOMER_3815 or MetaCyc_GHSL_1385_MONOMER_3816 or MetaCyc_GHSL_1385_MONOMER_3817 or MetaCyc_GHSL_1385_MONOMER_3818 or MetaCyc_GHSL_1385_MONOMER_3819 or MetaCyc_GHSL_1385_MONOMER_3820 or MetaCyc_GHSL_1385_MONOMER_3821 or MetaCyc_GHSL_1385_MONOMER_3822 or MetaCyc_GHSL_1385_MONOMER_3823 or MetaCyc_GHSL_1385_MONOMER_3824 or MetaCyc_GHSL_1385_MONOMER_3825 or MetaCyc_GHSL_1385_MONOMER_3826 or MetaCyc_GHSL_1385_MONOMER_3827 or MetaCyc_GHSL_1385_MONOMER_3828 or MetaCyc_GHSL_1385_MONOMER_3829 or MetaCyc_GHSL_1385_MONOMER_3830 or MetaCyc_GHSL_1385_MONOMER_3831 or MetaCyc_GHSL_1385_MONOMER_3832 or MetaCyc_GHSL_1385_MONOMER_3833 or MetaCyc_GHSL_1385_MONOMER_3834 or MetaCyc_GHSL_1385_MONOMER_3835 or MetaCyc_GHSL_1385_MONOMER_3836 or MetaCyc_GHSL_1385_MONOMER_3837 or MetaCyc_GHSL_1385_MONOMER_3838 or MetaCyc_GHSL_1385_MONOMER_3839 or MetaCyc_GHSL_1385_MONOMER_3840 or MetaCyc_GHSL_1385_MONOMER_3841 or MetaCyc_GHSL_1385_MONOMER_3842 or MetaCyc_GHSL_1385_MONOMER_3843 or MetaCyc_GHSL_1385_MONOMER_3844 or MetaCyc_GHSL_1385_MONOMER_3845 or MetaCyc_GHSL_1385_MONOMER_3846 or MetaCyc_GHSL_1385_MONOMER_3847 or MetaCyc_GHSL_1385_MONOMER_3848 or MetaCyc_GHSL_1385_MONOMER_3849 or MetaCyc_GHSL_1385_MONOMER_3850 or MetaCyc_GHSL_1385_MONOMER_3851 or MetaCyc_GHSL_1385_MONOMER_3852 or MetaCyc_GHSL_1385_MONOMER_3853 or MetaCyc_GHSL_1385_MONOMER_3854 or MetaCyc_GHSL_1385_MONOMER_3855 or MetaCyc_GHSL_1385_MONOMER_3856 or MetaCyc_GHSL_1385_MONOMER_3857 or MetaCyc_GHSL_1385_MONOMER_3858 or MetaCyc_GHSL_1385_MONOMER_3859 or MetaCyc_GHSL_1385_MONOMER_3860 or MetaCyc_GHSL_1385_MONOMER_3861 or MetaCyc_GHSL_1385_MONOMER_3862 or MetaCyc_GHSL_1385_MONOMER_3863 or MetaCyc_GHSL_1385_MONOMER_3864 or MetaCyc_GHSL_1385_MONOMER_3865 or MetaCyc_GHSL_1385_MONOMER_3866 or MetaCyc_GHSL_1385_MONOMER_3867 or MetaCyc_GHSL_1385_MONOMER_3868 or MetaCyc_GHSL_1385_MONOMER_3869 or MetaCyc_GHSL_1385_MONOMER_3870 or MetaCyc_GHSL_1385_MONOMER_3871 or MetaCyc_GHSL_1385_MONOMER_3872 or MetaCyc_GHSL_1385_MONOMER_3873 or MetaCyc_GHSL_1385_MONOMER_3874 or MetaCyc_GHSL_1385_MONOMER_3875 or MetaCyc_GHSL_1385_MONOMER_3876 or MetaCyc_GHSL_1385_MONOMER_3877 or MetaCyc_GHSL_1385_MONOMER_3878 or MetaCyc_GHSL_1385_MONOMER_3879 or MetaCyc_GHSL_1385_MONOMER_3880 or MetaCyc_GHSL_1385_MONOMER_3881 or MetaCyc_GHSL_1385_MONOMER_3882 or MetaCyc_GHSL_1385_MONOMER_3883 or MetaCyc_GHSL_1385_MONOMER_3884 or MetaCyc_GHSL_1385_MONOMER_3885 or MetaCyc_GHSL_1385_MONOMER_3886 or MetaCyc_GHSL_1385_MONOMER_3887 or MetaCyc_GHSL_1385_MONOMER_3888 or MetaCyc_GHSL_1385_MONOMER_3889 or MetaCyc_GHSL_1385_MONOMER_3890 or MetaCyc_GHSL_1385_MONOMER_3891 or MetaCyc_GHSL_1385_MONOMER_3892 or MetaCyc_GHSL_1385_MONOMER_3893 or MetaCyc_GHSL_1385_MONOMER_3894 or MetaCyc_GHSL_1385_MONOMER_3895 or MetaCyc_GHSL_1385_MONOMER_3896 or MetaCyc_GHSL_1385_MONOMER_3897 or MetaCyc_GHSL_1385_MONOMER_3898 or MetaCyc_GHSL_1385_MONOMER_3899 or MetaCyc_GHSL_1385_MONOMER_3900 or MetaCyc_GHSL_1385_MONOMER_3901 or MetaCyc_GHSL_1385_MONOMER_3902 or MetaCyc_GHSL_1385_MONOMER_3903 or MetaCyc_GHSL_1385_MONOMER_3904 or MetaCyc_GHSL_1385_MONOMER_3905 or MetaCyc_GHSL_1385_MONOMER_3906 or MetaCyc_GHSL_1385_MONOMER_3907 or MetaCyc_GHSL_1385_MONOMER_3908 or MetaCyc_GHSL_1385_MONOMER_3909 or MetaCyc_GHSL_1385_MONOMER_3910 or MetaCyc_GHSL_1385_MONOMER_3911 or MetaCyc_GHSL_1385_MONOMER_3912 or MetaCyc_GHSL_1385_MONOMER_3913 or MetaCyc_GHSL_1385_MONOMER_3914 or MetaCyc_GHSL_1385_MONOMER_3915 or MetaCyc_GHSL_1385_MONOMER_3916 or MetaCyc_GHSL_1385_MONOMER_3917 or MetaCyc_GHSL_1385_MONOMER_3918 or MetaCyc_GHSL_1385_MONOMER_3919 or MetaCyc_GHSL_1385_MONOMER_3920 or MetaCyc_GHSL_1385_MONOMER_3921 or MetaCyc_GHSL_1385_MONOMER_3922 or MetaCyc_GHSL_1385_MONOMER_3923 or MetaCyc_GHSL_1385_MONOMER_3924 or MetaCyc_GHSL_1385_MONOMER_3925 or MetaCyc_GHSL_1385_MONOMER_3926 or MetaCyc_GHSL_1385_MONOMER_3927 or MetaCyc_GHSL_1385_MONOMER_3928 or MetaCyc_GHSL_1385_MONOMER_3929 or MetaCyc_GHSL_1385_MONOMER_3930 or MetaCyc_GHSL_1385_MONOMER_3931 or MetaCyc_GHSL_1385_MONOMER_3932 or MetaCyc_GHSL_1385_MONOMER_3933 or MetaCyc_GHSL_1385_MONOMER_3934 or MetaCyc_GHSL_1385_MONOMER_3935 or MetaCyc_GHSL_1385_MONOMER_3936 or MetaCyc_GHSL_1385_MONOMER_3937 or MetaCyc_GHSL_1385_MONOMER_3938 or MetaCyc_GHSL_1385_MONOMER_3939 or MetaCyc_GHSL_1385_MONOMER_3940 or MetaCyc_GHSL_1385_MONOMER_3941 or MetaCyc_GHSL_1385_MONOMER_3942 or MetaCyc_GHSL_1385_MONOMER_3943 or MetaCyc_GHSL_1385_MONOMER_3944 or MetaCyc_GHSL_1385_MONOMER_3945 or MetaCyc_GHSL_1385_MONOMER_3946 or MetaCyc_GHSL_1385_MONOMER_3947 or MetaCyc_GHSL_1385_MONOMER_3948 or MetaCyc_GHSL_1385_MONOMER_3949 or MetaCyc_GHSL_1385_MONOMER_3950 or MetaCyc_GHSL_1385_MONOMER_3951 or MetaCyc_GHSL_1385_MONOMER_3952 or MetaCyc_GHSL_1385_MONOMER_3953 or MetaCyc_GHSL_1385_MONOMER_3954 or MetaCyc_GHSL_1385_MONOMER_3955 or MetaCyc_GHSL_1385_MONOMER_3956 or MetaCyc_GHSL_1385_MONOMER_3957 or MetaCyc_GHSL_1385_MONOMER_3958 or MetaCyc_GHSL_1385_MONOMER_3959 or MetaCyc_GHSL_1385_MONOMER_3960 or MetaCyc_GHSL_1385_MONOMER_3961 or MetaCyc_GHSL_1385_MONOMER_3962 or MetaCyc_GHSL_1385_MONOMER_3963 or MetaCyc_GHSL_1385_MONOMER_3964 or MetaCyc_GHSL_1385_MONOMER_3965 or MetaCyc_GHSL_1385_MONOMER_3966 or MetaCyc_GHSL_1385_MONOMER_3967 or MetaCyc_GHSL_1385_MONOMER_3968 or MetaCyc_GHSL_1385_MONOMER_3969 or MetaCyc_GHSL_1385_MONOMER_3970 or MetaCyc_GHSL_1385_MONOMER_3971 or MetaCyc_GHSL_1385_MONOMER_3972 or MetaCyc_GHSL_1385_MONOMER_3973 or MetaCyc_GHSL_1385_MONOMER_3974 or MetaCyc_GHSL_1385_MONOMER_3975 or MetaCyc_GHSL_1385_MONOMER_3976 or MetaCyc_GHSL_1385_MONOMER_3977 or MetaCyc_GHSL_1385_MONOMER_3978 or MetaCyc_GHSL_1385_MONOMER_3979 or MetaCyc_GHSL_1385_MONOMER_3980 or MetaCyc_GHSL_1385_MONOMER_3981 or MetaCyc_GHSL_1385_MONOMER_3982 or MetaCyc_GHSL_1385_MONOMER_3983 or MetaCyc_GHSL_1385_MONOMER_3984 or MetaCyc_GHSL_1385_MONOMER_3985 or MetaCyc_GHSL_1385_MONOMER_3986 or MetaCyc_GHSL_1385_MONOMER_3987 or MetaCyc_GHSL_1385_MONOMER_3988 or MetaCyc_GHSL_1385_MONOMER_3989 or MetaCyc_GHSL_1385_MONOMER_3990 or MetaCyc_GHSL_1385_MONOMER_3991 or MetaCyc_GHSL_1385_MONOMER_3992 or MetaCyc_GHSL_1385_MONOMER_3993 or MetaCyc_GHSL_1385_MONOMER_3994 or MetaCyc_GHSL_1385_MONOMER_3995 or MetaCyc_GHSL_1385_MONOMER_3996 or MetaCyc_GHSL_1385_MONOMER_3997 or MetaCyc_GHSL_1385_MONOMER_3998 or MetaCyc_GHSL_1385_MONOMER_3999 or MetaCyc_GHSL_1385_MONOMER_4000 or MetaCyc_GHSL_1385_MONOMER_4001 or MetaCyc_GHSL_1385_MONOMER_4002 or MetaCyc_GHSL_1385_MONOMER_4003 or MetaCyc_GHSL_1385_MONOMER_4004 or MetaCyc_GHSL_1385_MONOMER_4005 or MetaCyc_GHSL_1385_MONOMER_4006 or MetaCyc_GHSL_1385_MONOMER_4007 or MetaCyc_GHSL_1385_MONOMER_4008 or MetaCyc_GHSL_1385_MONOMER_4009 or MetaCyc_GHSL_1385_MONOMER_4010 or MetaCyc_GHSL_1385_MONOMER_4011 or MetaCyc_GHSL_1385_MONOMER_4012 or MetaCyc_GHSL_1385_MONOMER_4013 or MetaCyc_GHSL_1385_MONOMER_4014 or MetaCyc_GHSL_1385_MONOMER_4015 or MetaCyc_GHSL_1385_MONOMER_4016 or MetaCyc_GHSL_1385_MONOMER_4017 or MetaCyc_GHSL_1385_MONOMER_4018 or MetaCyc_GHSL_1385_MONOMER_4019 or MetaCyc_GHSL_1385_MONOMER_4020 or MetaCyc_GHSL_1385_MONOMER_4021 or MetaCyc_GHSL_1385_MONOMER_4022 or MetaCyc_GHSL_1385_MONOMER_4023 or MetaCyc_GHSL_1385_MONOMER_4024 or MetaCyc_GHSL_1385_MONOMER_4025 or MetaCyc_GHSL_1385_MONOMER_4026 or MetaCyc_GHSL_1385_MONOMER_4027 or MetaCyc_GHSL_1385_MONOMER_4028 or MetaCyc_GHSL_1385_MONOMER_4029 or MetaCyc_GHSL_1385_MONOMER_4030 or MetaCyc_GHSL_1385_MONOMER_4031 or MetaCyc_GHSL_1385_MONOMER_4032 or MetaCyc_GHSL_1385_MONOMER_4033 or MetaCyc_GHSL_1385_MONOMER_4034 or MetaCyc_GHSL_1385_MONOMER_4035 or MetaCyc_GHSL_1385_MONOMER_4036 or MetaCyc_GHSL_1385_MONOMER_4037 or MetaCyc_GHSL_1385_MONOMER_4038 or MetaCyc_GHSL_1385_MONOMER_4039 or MetaCyc_GHSL_1385_MONOMER_4040 or MetaCyc_GHSL_1385_MONOMER_4041 or MetaCyc_GHSL_1385_MONOMER_4042 or MetaCyc_GHSL_1385_MONOMER_4043 or MetaCyc_GHSL_1385_MONOMER_4044 or MetaCyc_GHSL_1385_MONOMER_4045 or MetaCyc_GHSL_1385_MONOMER_4046 or MetaCyc_GHSL_1385_MONOMER_4047 or MetaCyc_GHSL_1385_MONOMER_4048 or MetaCyc_GHSL_1385_MONOMER_4049 or MetaCyc_GHSL_1385_MONOMER_4050 or MetaCyc_GHSL_1385_MONOMER_4051 or MetaCyc_GHSL_1385_MONOMER_4052 or MetaCyc_GHSL_1385_MONOMER_4053 or MetaCyc_GHSL_1385_MONOMER_4054 or MetaCyc_GHSL_1385_MONOMER_4055 or MetaCyc_GHSL_1385_MONOMER_4056 or MetaCyc_GHSL_1385_MONOMER_4057 or MetaCyc_GHSL_1385_MONOMER_4058 or MetaCyc_GHSL_1385_MONOMER_4059 or MetaCyc_GHSL_1385_MONOMER_4060 or MetaCyc_GHSL_1385_MONOMER_4061 or MetaCyc_GHSL_1385_MONOMER_4062 or MetaCyc_GHSL_1385_MONOMER_4063 or MetaCyc_GHSL_1385_MONOMER_4064 or MetaCyc_GHSL_1385_MONOMER_4065 or MetaCyc_GHSL_1385_MONOMER_4066 or MetaCyc_GHSL_1385_MONOMER_4067 or MetaCyc_GHSL_1385_MONOMER_4068 or MetaCyc_GHSL_1385_MONOMER_4069 or MetaCyc_GHSL_1385_MONOMER_4070 or MetaCyc_GHSL_1385_MONOMER_4071 or MetaCyc_GHSL_1385_MONOMER_4072 or MetaCyc_GHSL_1385_MONOMER_4073 or MetaCyc_GHSL_1385_MONOMER_4074 or MetaCyc_GHSL_1385_MONOMER_4075 or MetaCyc_GHSL_1385_MONOMER_4076 or MetaCyc_GHSL_1385_MONOMER_4077 or MetaCyc_GHSL_1385_MONOMER_4078 or MetaCyc_GHSL_1385_MONOMER_4079 or MetaCyc_GHSL_1385_MONOMER_4080 or MetaCyc_GHSL_1385_MONOMER_4081 or MetaCyc_GHSL_1385_MONOMER_4082 or MetaCyc_GHSL_1385_MONOMER_4083 or MetaCyc_GHSL_1385_MONOMER_4084 or MetaCyc_GHSL_1385_MONOMER_4085 or MetaCyc_GHSL_1385_MONOMER_4086 or MetaCyc_GHSL_1385_MONOMER_4087 or MetaCyc_GHSL_1385_MONOMER_4088 or MetaCyc_GHSL_1385_MONOMER_4089 or MetaCyc_GHSL_1385_MONOMER_4090 or MetaCyc_GHSL_1385_MONOMER_4091 or MetaCyc_GHSL_1385_MONOMER_4092 or MetaCyc_GHSL_1385_MONOMER_4093 or MetaCyc_GHSL_1385_MONOMER_4094 or MetaCyc_GHSL_1385_MONOMER_4095 or MetaCyc_GHSL_1385_MONOMER_4096 or MetaCyc_GHSL_1385_MONOMER_4097 or MetaCyc_GHSL_1385_MONOMER_4098 or MetaCyc_GHSL_1385_MONOMER_4099 or MetaCyc_GHSL_1385_MONOMER_4100 or MetaCyc_GHSL_1385_MONOMER_4101 or MetaCyc_GHSL_1385_MONOMER_4102 or MetaCyc_GHSL_1385_MONOMER_4103 or MetaCyc_GHSL_1385_MONOMER_4104 or MetaCyc_GHSL_1385_MONOMER_4105 or MetaCyc_GHSL_1385_MONOMER_4106 or MetaCyc_GHSL_1385_MONOMER_4107 or MetaCyc_GHSL_1385_MONOMER_4108 or MetaCyc_GHSL_1385_MONOMER_4109 or MetaCyc_GHSL_1385_MONOMER_4110 or MetaCyc_GHSL_1385_MONOMER_4111 or MetaCyc_GHSL_1385_MONOMER_4112 or MetaCyc_GHSL_1385_MONOMER_4113 or MetaCyc_GHSL_1385_MONOMER_4114 or MetaCyc_GHSL_1385_MONOMER_4115 or MetaCyc_GHSL_1385_MONOMER_4116 or MetaCyc_GHSL_1385_MONOMER_4117 or MetaCyc_GHSL_1385_MONOMER_4118 or MetaCyc_GHSL_1385_MONOMER_4119 or MetaCyc_GHSL_1385_MONOMER_4120 or MetaCyc_GHSL_1385_MONOMER_4121 or MetaCyc_GHSL_1385_MONOMER_4122 or MetaCyc_GHSL_1385_MONOMER_4123 or MetaCyc_GHSL_1385_MONOMER_4124 or MetaCyc_GHSL_1385_MONOMER_4125 or MetaCyc_GHSL_1385_MONOMER_4126 or MetaCyc_GHSL_1385_MONOMER_4127 or MetaCyc_GHSL_1385_MONOMER_4128 or MetaCyc_GHSL_1385_MONOMER_4129 or MetaCyc_GHSL_1385_MONOMER_4130 or MetaCyc_GHSL_1385_MONOMER_4131 or MetaCyc_GHSL_1385_MONOMER_4132 or MetaCyc_GHSL_1385_MONOMER_4133 or MetaCyc_GHSL_1385_MONOMER_4134 or MetaCyc_GHSL_1385_MONOMER_4135 or MetaCyc_GHSL_1385_MONOMER_4136 or MetaCyc_GHSL_1385_MONOMER_4137 or MetaCyc_GHSL_1385_MONOMER_4138 or MetaCyc_GHSL_1385_MONOMER_4139 or MetaCyc_GHSL_1385_MONOMER_4140 or MetaCyc_GHSL_1385_MONOMER_4141 or MetaCyc_GHSL_1385_MONOMER_4142 or MetaCyc_GHSL_1385_MONOMER_4143 or MetaCyc_GHSL_1385_MONOMER_4144 or MetaCyc_GHSL_1385_MONOMER_4145 or MetaCyc_GHSL_1385_MONOMER_4146 or MetaCyc_GHSL_1385_MONOMER_4147 or MetaCyc_GHSL_1385_MONOMER_4148 or MetaCyc_GHSL_1385_MONOMER_4149 or MetaCyc_GHSL_1385_MONOMER_4150 or MetaCyc_GHSL_1385_MONOMER_4151 or MetaCyc_GHSL_1385_MONOMER_4152 or MetaCyc_GHSL_1385_MONOMER_4153 or MetaCyc_GHSL_1385_MONOMER_4154 or MetaCyc_GHSL_1385_MONOMER_4155 or MetaCyc_GHSL_1385_MONOMER_4156 or MetaCyc_GHSL_1385_MONOMER_4157 or MetaCyc_GHSL_1385_MONOMER_4158 or MetaCyc_GHSL_1385_MONOMER_4159 or MetaCyc_GHSL_1385_MONOMER_4160 or MetaCyc_GHSL_1385_MONOMER_4161 or MetaCyc_GHSL_1385_MONOMER_4162 or MetaCyc_GHSL_1385_MONOMER_4163 or MetaCyc_GHSL_1385_MONOMER_4164 or MetaCyc_GHSL_1385_MONOMER_4165 or MetaCyc_GHSL_1385_MONOMER_4166 or MetaCyc_GHSL_1385_MONOMER_4167 or MetaCyc_GHSL_1385_MONOMER_4168 or MetaCyc_GHSL_1385_MONOMER_4169 or MetaCyc_GHSL_1385_MONOMER_4170 or MetaCyc_GHSL_1385_MONOMER_4171 or MetaCyc_GHSL_1385_MONOMER_4172 or MetaCyc_GHSL_1385_MONOMER_4173 or MetaCyc_GHSL_1385_MONOMER_4174 or MetaCyc_GHSL_1385_MONOMER_4175 or MetaCyc_GHSL_1385_MONOMER_4176 or MetaCyc_GHSL_1385_MONOMER_4177 or MetaCyc_GHSL_1385_MONOMER_4178 or MetaCyc_GHSL_1385_MONOMER_4179 or MetaCyc_GHSL_1385_MONOMER_4180 or MetaCyc_GHSL_1385_MONOMER_4181 or MetaCyc_GHSL_1385_MONOMER_4182 or MetaCyc_GHSL_1385_MONOMER_4183 or MetaCyc_GHSL_1385_MONOMER_4184 or MetaCyc_GHSL_1385_MONOMER_4185 or MetaCyc_GHSL_1385_MONOMER_4186 or MetaCyc_GHSL_1385_MONOMER_4187 or MetaCyc_GHSL_1385_MONOMER_4188 or MetaCyc_GHSL_1385_MONOMER_4189 or MetaCyc_GHSL_1385_MONOMER_4190 or MetaCyc_GHSL_1385_MONOMER_4191 or MetaCyc_GHSL_1385_MONOMER_4192 or MetaCyc_GHSL_1385_MONOMER_4193 or MetaCyc_GHSL_1385_MONOMER_4194 or MetaCyc_GHSL_1385_MONOMER_4195 or MetaCyc_GHSL_1385_MONOMER_4196 or MetaCyc_GHSL_1385_MONOMER_4197 or MetaCyc_GHSL_1385_MONOMER_4198 or MetaCyc_GHSL_1385_MONOMER_4199 or MetaCyc_GHSL_1385_MONOMER_4200 or MetaCyc_GHSL_1385_MONOMER_4201 or MetaCyc_GHSL_1385_MONOMER_4202 or MetaCyc_GHSL_1385_MONOMER_4203 or MetaCyc_GHSL_1385_MONOMER_4204 or MetaCyc_GHSL_1385_MONOMER_4205 or MetaCyc_GHSL_1385_MONOMER_4206 or MetaCyc_GHSL_1385_MONOMER_4207 or MetaCyc_GHSL_1385_MONOMER_4208 or MetaCyc_GHSL_1385_MONOMER_4209 or MetaCyc_GHSL_1385_MONOMER_4210 or MetaCyc_GHSL_1385_MONOMER_4211 or MetaCyc_GHSL_1385_MONOMER_4212 or MetaCyc_GHSL_1385_MONOMER_4213 or MetaCyc_GHSL_1385_MONOMER_4214 or MetaCyc_GHSL_1385_MONOMER_4215 or MetaCyc_GHSL_1385_MONOMER_4216 or MetaCyc_GHSL_1385_MONOMER_4217 or MetaCyc_GHSL_1385_MONOMER_4218 or MetaCyc_GHSL_1385_MONOMER_4219 or MetaCyc_GHSL_1385_MONOMER_4220 or MetaCyc_GHSL_1385_MONOMER_4221 or MetaCyc_GHSL_1385_MONOMER_4222 or MetaCyc_GHSL_1385_MONOMER_4223 or MetaCyc_GHSL_1385_MONOMER_4224 or MetaCyc_GHSL_1385_MONOMER_4225 or MetaCyc_GHSL_1385_MONOMER_4226 or MetaCyc_GHSL_1385_MONOMER_4227 or MetaCyc_GHSL_1385_MONOMER_4228 or MetaCyc_GHSL_1385_MONOMER_4229 or MetaCyc_GHSL_1385_MONOMER_4230 or MetaCyc_GHSL_1385_MONOMER_4231